Arginine and proline metabolism in Listeria monocytogenes serotype 4b str. F2365
Subsystem of 265669.9 (emmamglass/PATHGENN), a genome-scale metabolic model of Listeria monocytogenes serotype 4b str. F2365. It holds 27 reactions and 39 genes.
The model file names no subsystems; reactions are grouped by the subsystem or pathway that their identifiers have in BiGG, VMH, KEGG or MetaCyc, so a group may be only a fragment of its pathway.
The model names genes by KEGG entries, such as pfu:PF0522. These are probably homologs, not this organism's own genes.

1. L-erythro-4-Hydroxyglutamate:2-oxoglutarate aminotransferase (rxn32253_c), EC 2.6.1.1, 2.6.1.23
   2-Oxoglutarate + (2S,4R)-2-amino-4-hydroxypentanedioate ⇌ (2R)-2-hydroxy-4-oxopentanedioate + L-Glutamate  (cytosol)
   Genes: pfu:PF0522 or lmf:LMOf2365_1926

2. 2-N-acetyl-L-ornithine:L-glutamate N-acetyltransferase (rxn38121_c), EC 2.3.1.35
   N-Acetylornithine + L-Glutamate ⇌ N-Acetyl-L-glutamate + Ornithine  (cytosol)
   Genes: lmf:LMOf2365_1612

3. Carbamoyl-phosphate:L-ornithine carbamoyltransferase (rxn28051_c), EC 2.1.3.3
   Ornithine + Carbamoylphosphate → Citrulline + Phosphate + H+  (cytosol)
   Genes: kcr:Kcr_0501 or lmf:LMOf2365_1609

4. L-Ornithine Ammonia-Lyase (Cyclizing; L-Proline-Forming) (rxn00471_c), EC 4.3.1.12
   Ornithine → L-Proline + NH3  (cytosol)
   Genes: car:cauri_1343

5. Proline Racemase (rxn00933_c), EC 5.1.1.4
   L-Proline → D-Proline  (cytosol)
   Genes: hdi:HDIA_0807

6. 1-pyrroline-5-carboxylate reductase (rxn38909_c), EC 1.5.1.2
   NADP + L-Proline ⇌ 1-Pyrroline-5-carboxylate + NADPH + 2 H+  (cytosol)
   Genes: fpla:A4U99_07255 or lmf:LMOf2365_1406 or lmf:LMOf2365_0408

7. 1-pyrroline-5-carboxylate reductase (rxn38910_c), EC 1.5.1.2
   NAD + L-Proline ⇌ NADH + 2 H+ + 1-Pyrroline-5-carboxylate  (cytosol)
   Genes: fpla:A4U99_07255 or lmf:LMOf2365_1406 or lmf:LMOf2365_0408

8. ACETYLGLUTKIN-RXN (rxn30332_c), EC 2.7.2.8
   ATP + N-Acetyl-L-glutamate ⇌ n-acetylglutamyl-phosphate + ADP  (cytosol)
   Genes: lmf:LMOf2365_1611

9. N-Acetyl-G-Glutamyl-Phosphate Reductase, Irreversible, Mitochondrial (rxn30339_c), EC 1.2.1.38
   NADPH + H+ + n-acetylglutamyl-phosphate ⇌ NADP + Phosphate + 2-Acetamido-5-oxopentanoate  (cytosol)
   Genes: lmf:LMOf2365_1613

10. 2-N-acetyl-L-ornithine:2-oxoglutarate 5-aminotransferase (rxn30089_c), EC 2.6.1.11
   2-Oxoglutarate + N-Acetylornithine ⇌ 2-Acetamido-5-oxopentanoate + L-Glutamate  (cytosol)
   Genes: lmf:LMOf2365_1610

11. Amino-Acid N-Acetyltransferase (rxn33610_c), EC 2.3.1.1
   Acetyl-CoA + L-Glutamate → CoA + H+ + N-Acetyl-L-glutamate  (cytosol)
   Genes: lmf:LMOf2365_1612 or nth:Nther_2394

12. ATP-L-glutamate 5-phosphotransferase (rxn38123_c), EC 2.7.2.11
   ATP + L-Glutamate ⇌ ADP + L-Glutamyl 5-phosphate  (cytosol)
   Genes: lmf:LMOf2365_1277

13. Glutamate-5-Semialdehyde Dehydrogenase, Glyoxysome (rxn34567_c), EC 1.2.1.41
   L-Glutamyl 5-phosphate + NADPH + H+ → L-Glutamate5-semialdehyde + NADP + Phosphate  (cytosol)
   Genes: lmf:LMOf2365_1276

14. 4-Guanidinobutanamide amidohydrolase (rxn38142_c), EC 3.5.1.4
   4-Guanidinobutanamide + H2O → 4-Guanidinobutanoate + NH3  (cytosol)
   Genes: fbt:D770_25305 or lmf:LMOf2365_2576 or lagg:B0E33_10030 or lmf:LMOf2365_0866

15. ARGDC (rxn35371_c), EC 4.1.1.19
   L-Arginine + H+ ⇌ CO2 + Agmatine  (cytosol)
   Genes: spor:SporoP33_09465

16. AGMATINE-DEIMINASE-RXN (rxn30602_c), EC 3.5.3.12
   Agmatine + H2O → N-Carbamoylputrescine + NH3  (cytosol)
   Genes: lmf:LMOf2365_0047 or lmf:LMOf2365_0049

17. Creatinine amidohydrolase (rxn01374_c), EC 3.5.2.10
   Creatinine + H2O ⇌ Creatine  (cytosol)
   Genes: crs:FQB35_12790 or lmf:LMOf2365_2619

18. ATP:creatine N-phosphotransferase (rxn19327_c), EC 2.7.3.2
   ATP + Creatine ⇌ Phosphocreatine + ADP + H+  (cytosol)
   Genes: opr:Ocepr_1794

19. Acetyl-Coa:Putrescine N-Acetyltransferase (rxn00855_c), EC 2.3.1.57
   Putrescine + Acetyl-CoA → N-Acetylputrescine + CoA + H+  (cytosol)
   Genes: zpr:ZPR_3595 or ptq:P700755_000343 or lmf:LMOf2365_0009 or cbol:CGC65_18015 or wfu:AXE80_07535 or fnu:FN1057 or lmf:LMOf2365_2374

20. rxn05124 (rxn05124_c), EC 1.4.3.-, 1.4.3.M3
   gamma-L-Glutamylputrescine + H2O + O2 → gamma-glutamyl-gamma-butyraldehyde + NH3 + H2O2  (cytosol)
   Genes: bac:BamMC406_5161

21. ARGININE-DEIMINASE-RXN (rxn33448_c), EC 3.5.3.6
   H2O + L-Arginine → NH3 + Citrulline  (cytosol)
   Genes: lmf:LMOf2365_0052

22. Creatinine iminohydrolase (rxn02090_c), EC 3.5.4.1, 3.5.4.21
   H2O + H+ + Creatinine ⇌ N-Methylhydantoin + NH3  (cytosol)
   Genes: sfa:Sfla_2548

23. N-Methylimidazolidine-2,4-dione amidohydrolase (ATP-hydrolysing) (rxn02281_c), EC 3.5.2.14
   2 H2O + ATP + N-Methylhydantoin → N-Carbamoylsarcosine + ADP + Phosphate + 2 H+  (cytosol)
   Genes: osg:BST96_03970

24. Urea-1-carboxylate amidohydrolase (rxn00002_c), EC 3.5.1.54
   Allophanate + H2O + 3 H+ → 2 CO2 + 2 NH3  (cytosol)
   Genes: ndp:E2C04_14660

25. HPROa (rxn30397_c), EC 1.5.1.2
   trans-4-Hydroxy-L-proline + NAD ⇌ 3-Hydroxy-L-1-pyrroline-5-carboxylate + NADH + 2 H+  (cytosol)
   Genes: fpla:A4U99_07255 or lmf:LMOf2365_1406 or lmf:LMOf2365_0408

26. L-hydroxyproline dehydrogenase (NADP) (rxn30398_c), EC 1.5.1.2
   NADP + trans-4-Hydroxy-L-proline ⇌ NADPH + 2 H+ + 3-Hydroxy-L-1-pyrroline-5-carboxylate  (cytosol)
   Genes: fpla:A4U99_07255 or lmf:LMOf2365_1406 or lmf:LMOf2365_0408

27. D-Aspartate:2-oxoglutarate aminotransferase (rxn03426_c), EC 2.6.1.21
   D-Aspartate + 4-Hydroxy-2-oxoglutarate ⇌ 4-Hydroxy-L-glutamate + Oxaloacetate  (cytosol)
   Genes: lmf:LMOf2365_1641

Genes: pfu:PF0522, lmf:LMOf2365_1926, lmf:LMOf2365_0047, lmf:LMOf2365_0049, fbt:D770_25305, lmf:LMOf2365_2576, lagg:B0E33_10030, lmf:LMOf2365_0866, spor:SporoP33_09465, kcr:Kcr_0501, lmf:LMOf2365_1609, lmf:LMOf2365_1612, nth:Nther_2394, crs:FQB35_12790, lmf:LMOf2365_2619, lmf:LMOf2365_1611, lmf:LMOf2365_1610, car:cauri_1343, opr:Ocepr_1794, zpr:ZPR_3595, ptq:P700755_000343, lmf:LMOf2365_0009, cbol:CGC65_18015, wfu:AXE80_07535, fnu:FN1057, lmf:LMOf2365_2374, bac:BamMC406_5161, lmf:LMOf2365_0052, sfa:Sfla_2548, osg:BST96_03970, lmf:LMOf2365_1613, lmf:LMOf2365_1276, lmf:LMOf2365_1277, hdi:HDIA_0807, ndp:E2C04_14660, fpla:A4U99_07255, lmf:LMOf2365_1406, lmf:LMOf2365_0408, lmf:LMOf2365_1641